Cardiolipin Biosynthesis CL(18:4(6Z,9Z,12Z,15Z)/18:2(9Z,12Z)/16:0/16:1(9Z)) (SMP0297935)

Organism: Mus musculus
Category: Metabolite Pathway / Metabolic

Description
Cardiolipin (CL) is an important component of the inner mitochondrial membrane where it constitutes about 20% of the total lipid composition. It is essential for the optimal function of numerous enzymes that are involved in mitochondrial energy metabolism (Wikipedia). Cardiolipin biosynthesis occurs mainly in the mitochondria, but there also exists an alternative synthesis route for CDP-diacylglycerol that takes place in the endoplasmic reticulum. This second route may supplement this pathway. All membrane-localized enzymes are coloured dark green in the image. First, dihydroxyacetone phosphate (or glycerone phosphate) from glycolysis is used by the cytosolic enzyme glycerol-3-phosphate dehydrogenase [NAD(+)] to synthesize sn-glycerol 3-phosphate. Second, the mitochondrial outer membrane enzyme glycerol-3-phosphate acyltransferase esterifies an acyl-group to the sn-1 position of sn-glycerol 3-phosphate to form 1-acyl-sn-glycerol 3-phosphate (lysophosphatidic acid or LPA). Third, the enzyme 1-acyl-sn-glycerol-3-phosphate acyltransferase converts LPA into phosphatidic acid (PA or 1,2-diacyl-sn-glycerol 3-phosphate) by esterifying an acyl-group to the sn-2 position of the glycerol backbone. PA is then transferred to the inner mitochondrial membrane to continue cardiolipin synthesis. Fourth, magnesium-dependent phosphatidate cytidylyltransferase catalyzes the conversion of PA into CDP-diacylglycerol. Fifth, CDP-diacylglycerol--glycerol-3-phosphate 3-phosphatidyltransferase synthesizes phosphatidylglycerophosphate (PGP). Sixth, phosphatidylglycerophosphatase and protein-tyrosine phosphatase dephosphorylates PGP to form phosphatidylglycerol (PG). Last, cardiolipin synthase catalyzes the synthesis of cardiolipin by transferring a phosphatidyl group from a second CDP-diacylglycerol to PG. It requires a divalent metal cation cofactor.

Proteins
Glycerol-3-phosphate dehydrogenase [NAD(+)], cytoplasmic (Gpd1, P13707); Glycerol-3-phosphate dehydrogenase [NAD(+)], cytoplasmic (Gpd1, Q5DTS5); 1-Acyl-sn-glycerol-3-phosphate acyltransferase epsilon (Agpat5, Q9D1E8); 1-acyl-sn-glycerol-3-phosphate acyltransferase epsilon (Agpat5, Q8CGN6); Phosphatidate cytidylyltransferase 2 (Cds2, Q99L43); Phosphatidate cytidylyltransferase 2 (Cds2, Q6NSU1); CDP-diacylglycerol--glycerol-3-phosphate 3-phosphatidyltransferase, mitochondrial (Pgs1, Q8BHF7); CDP-diacylglycerol--glycerol-3-phosphate 3-phosphatidyltransferase, mitochondrial (Pgs1, Q8R4R7); Phosphatidylglycerophosphatase and protein-tyrosine phosphatase 1 (Ptpmt1, Q66GT5); Phosphatidylglycerophosphatase and protein-tyrosine phosphatase 1 (Ptpmt1, Q9D622); Glycerol-3-phosphate acyltransferase; Cardiolipin synthase

Genes in the diagram
Gpam, Crls1

Metabolites
CDP-DG(16:0/16:1(9Z)); Coenzyme A; Cytidine monophosphate; Cytidine triphosphate; Dihydroxyacetone phosphate; Glycerol 3-phosphate; Hydrogen Ion; Linoleoyl-CoA; LysoPA(18:4(6Z,9Z,12Z,15Z)/0:0); NAD; NADH; PA(18:4(6Z,9Z,12Z,15Z)/18:2(9Z,12Z)); PG(16:0/16:0); Phosphate; Pyrophosphate; Stearidonoyl-CoA; Water

Reactions among these elements
1. Dihydroxyacetone phosphate + NADH => Glycerol 3-phosphate + NAD; enzyme: Glycerol-3-phosphate dehydrogenase [NAD(+)], cytoplasmic (Gpd1)
2. Stearidonoyl-CoA + Glycerol 3-phosphate => Coenzyme A + LysoPA(18:4(6Z,9Z,12Z,15Z)/0:0); enzyme: Glycerol-3-phosphate acyltransferase (Gpam)

References
PMID 3027100, PMID 3755721, PMID 3015943, PMID 1721057, PMID 16682971, PMID 16141072